One subsystem of AGORA 1.03 Faecalibacterium prausnitzii SL3/3, a genome-scale metabolic model of Faecalibacterium prausnitzii SL3/3: 7 reactions and 6 genes.

1. N-acetylglutamate synthase, EC 2.3.1.1
   Acetyl-CoA + L-glutamate(1-) -> N-acetyl-L-glutamate(2-) + CoA + H+  (cytosol)
   Genes: 657322.3.peg.1748

2. N-acetyl-g-glutamyl-phosphate reductase, EC 1.2.1.38
   2-acetamido-5-oxopentanoate + NADP+ + phosphate <-> N-acetyl-L-gamma-glutamyl phosphate(3-) + H+ + NADPH  (cytosol)
   Genes: 657322.3.peg.1747

3. Arginase, EC 3.5.3.1
   L-argininium(1+) + H2O -> Ornithine + Urea  (cytosol)

4. ornithine carbamoyltransferase, EC 2.1.3.3
   Carbamoyl phosphate + Ornithine <-> L-citrulline + H+ + phosphate  (cytosol)
   Genes: g.2830.peg.813 or g.2830.peg.615

5. Ornithine Decarboxylase, EC 4.1.1.17
   H+ + Ornithine -> CO2 + Putrescine  (cytosol)
   Genes: g.2830.peg.1506

6. Spermidine Synthase, EC 2.5.1.16
   S-Adenosylmethioninamine + Putrescine -> 5-Methylthioadenosine + H+ + Spermidine  (cytosol)
   Genes: g.2830.peg.1320

7. L-Glutamate 5-Semialdehyde Dehydratase (Spontaneous)
   L-Glutamate 5-semialdehyde -> 1-Pyrroline-5-carboxylate + H2O + H+  (cytosol)
   Genes: unknown gene

Genes: 657322.3.peg.1748, 657322.3.peg.1747, g.2830.peg.813, g.2830.peg.615, g.2830.peg.1506, g.2830.peg.1320

Subsystem: Urea cycle